Terpenoid backbone biosynthesis in Chroococcidiopsis thermalis PCC 7203
Subsystem of KBase model GCF_000317125.1, a genome-scale metabolic model of Chroococcidiopsis thermalis PCC 7203. It holds 13 reactions and 10 genes.
The model file names no subsystems; reactions are grouped by the subsystem or pathway that their identifiers have in BiGG, VMH, KEGG or MetaCyc, so a group may be only a fragment of its pathway.

- NADPH + H+ + 1-Hydroxy-2-methyl-2-butenyl 4-diphosphate → H2O + NADP + DMAPP in the cytosol. dimethyallyl diphosphate:NADP+ oxidoreductase (EC 1.17.1.2), encoded by CHRO_RS16970.
- Isopentenyldiphosphate ⇌ DMAPP in the cytosol. Isopentenyl-diphosphate delta3-delta2-isomerase (EC 5.3.3.2), encoded by CHRO_RS07870.
- Isopentenyldiphosphate + DMAPP → PPi + H+ + Geranyldiphosphate in the cytosol. Dimethylallyl-diphosphate:isopentenyl-diphosphate (EC 2.5.1.1), encoded by CHRO_RS06845.
- Isopentenyldiphosphate + Geranyldiphosphate → PPi + H+ + Farnesyldiphosphate in the cytosol. Geranyl-diphosphate:isopentenyl-diphosphate geranyltrans-transferase (EC 2.5.1.10), encoded by CHRO_RS03200 or CHRO_RS06845.
- Isopentenyldiphosphate + Farnesyldiphosphate → PPi + H+ + Geranylgeranyl diphosphate in the cytosol. trans,trans-Farnesyl-diphosphate:isopentenyl-diphosphate farnesyltranstransferase (EC 2.5.1.29), encoded by CHRO_RS03200.
- 8 Isopentenyldiphosphate + Farnesyldiphosphate ⇌ 8 PPi + 8 H+ + Bactoprenyl diphosphate in the cytosol. Undecaprenyl diphosphate synthase (EC 2.5.1.31), encoded by CHRO_RS26790 and CHRO_RS08450.
- NADP + 2-C-methyl-D-erythritol4-phosphate ⇌ NADPH + H+ + 1-deoxy-D-xylulose5-phosphate in the cytosol. 1-Deoxy-D-xylulose-5-phosphate isomeroreductase (EC 1.1.1.267), encoded by CHRO_RS23040.
- NADH + H+ + 1-Hydroxy-2-methyl-2-butenyl 4-diphosphate → H2O + NAD + DMAPP in the cytosol. 1-hydroxy-2-methyl-2-(E)-butenyl 4-diphosphate reductase (dmpp) (EC 1.17.1.2), encoded by CHRO_RS16970.
- NADH + H+ + 1-Hydroxy-2-methyl-2-butenyl 4-diphosphate → H2O + NAD + Isopentenyldiphosphate in the cytosol. isopentenyl-diphosphate:NAD+ oxidoreductase (EC 1.17.1.2), encoded by CHRO_RS16970.
- CTP + 2-C-methyl-D-erythritol4-phosphate ⇌ PPi + 4--cytidine5-diphospho-2-C-methyl-D-erythritol in the cytosol. CTP: 2-C-Methyl-D-erythritol 4-phosphate cytidylyltransferase (EC 2.7.7.60), encoded by CHRO_RS06985.
- ATP + 4--cytidine5-diphospho-2-C-methyl-D-erythritol ⇌ ADP + H+ + 2-phospho-4--cytidine5-diphospho-2-C-methyl-D-erythritol in the cytosol. ATP:4-(Cytidine 5'-diphospho)-2-C-methyl-D-erythritol 2-phosphotransferase (EC 2.7.1.148), encoded by CHRO_RS17015.
- 2-phospho-4--cytidine5-diphospho-2-C-methyl-D-erythritol ⇌ CMP + 2-C-methyl-D-erythritol2-4-cyclodiphosphate in the cytosol. 2-Phospho-4-(cytidine 5'-diphospho)-2-C-methyl-D-erythritol CMP-lyase (cyclizing) (EC 4.6.1.12), encoded by CHRO_RS10415.
- NADPH + H+ + 1-Hydroxy-2-methyl-2-butenyl 4-diphosphate → H2O + NADP + Isopentenyldiphosphate in the cytosol. isopentenyl-diphosphate:NAD(P)+ oxidoreductase (EC 1.17.1.2), encoded by CHRO_RS16970.

Genes: CHRO_RS16970, CHRO_RS03200, CHRO_RS23040, CHRO_RS07870, CHRO_RS10415, CHRO_RS17015, CHRO_RS06985, CHRO_RS06845, CHRO_RS26790, CHRO_RS08450